AGORA2 Staphylococcus epidermidis A487: Tyrosine metabolism
Organism: Staphylococcus epidermidis A487
3 reactions and 4 genes.

1. prephenate dehydrogenase, EC 1.3.1.12
   NAD+ + Prephenate → 3-(4-hydroxyphenyl)pyruvate + CO2 + NADH  (cytosol)
   Genes: 904143.3.886_15.peg
   MetaNetX MNXR4402

2. Tyrosine Transaminase, EC 2.6.1.1, 2.6.1.5, 2.6.1.57, 2.6.1.9
   2-Oxoglutarate + L-tyrosine ⇌ 3-(4-hydroxyphenyl)pyruvate + L-glutamate  (cytosol)
   Genes: 904143.3.1382_21.peg or 904143.3.347_17.peg
   KEGG R00734; MetaNetX MNXR105000

3. PrephenateNADP+ oxidoreductase(decarboxylating), EC 1.3.1.13
   NADP+ + Prephenate → 3-(4-hydroxyphenyl)pyruvate + CO2 + NADPH  (cytosol)
   Genes: SEA486_RS04605
   MetaNetX MNXR4403

Genes: 904143.3.886_15.peg, SEA486_RS04605, 904143.3.1382_21.peg, 904143.3.347_17.peg